reduced_model_S19 (LewisLabUCSD/iCHO3K): GLUTAMATE METABOLISM
Organism: an organism or community that the file does not name
8 reactions and 11 genes.

1. glutaminase (mitochondrial), EC 1.4.1.13, 1.4.7.1, 3.5.1.2
   h2o + l-glutamine → ammonium + l-glutamate(1-)  (mitochondrion)
   Genes: Gls or Gls2

2. glutamate dehydrogenase (NAD) (mitochondrial)
   h2o + l-glutamate(1-) + NAD+ ⇌ ammonium + H+ + 2-oxoglutarate + NADH  (mitochondrion)
   Genes: Glud1

3. glutamate dehydrogenase (NADP), mitochondrial, EC 1.4.1.13, 1.4.1.3, 1.4.1.4
   h2o + l-glutamate(1-) + NADP+ ⇌ ammonium + H+ + 2-oxoglutarate + NADPH  (mitochondrion)
   Genes: Glud1

4. glutathione oxidoreductase
   H+ + NADPH + oxidized glutathione → 2 reduced glutathione + NADP+  (cytosol)
   Genes: Gsr

5. glutathione oxidoreductase, EC 1.8.1.7
   H+ + NADPH + oxidized glutathione → NADP+ + 2 reduced glutathione  (mitochondrion)
   Genes: Gsr

6. 4-Aminobutyraldehyde:NAD+ oxidoreductase Urea cycle and metabolism of amino groups EC:1.2.1.3
   h2o + NADP+ + 4-aminobutanal ⇌ 2 H+ + NADPH + 4-aminobutanoate  (mitochondrion)
   Genes: LOC100757658 or Aldh2 or Aldh1b1 or Aldh9a1 or Aldh7a1

7. glutamine synthetase, EC 6.3.1.2
   atp c10h12n5o13p3 + ammonium + l-glutamate(1-) → H+ + l-glutamine + phosphate + adp c10h12n5o10p2  (cytosol)
   Genes: Glul or LOC100689337

8. glutaminase, EC 1.4.1.13, 1.4.7.1, 3.5.1.2
   h2o + l-glutamine → ammonium + l-glutamate(1-)  (cytosol)
   Genes: Gls